One subsystem of Generated by homology with MetaCyc database (JunGeng/Microbiota-D3), a genome-scale metabolic model of Ruminococcus sp.: 7 reactions and 9 genes.

1. fructose-bisphosphate aldolase;fructose-1,6-bisphosphate aldolase;D-fructose-1,6-bisphosphate D-glyceraldehyde-3-phosphate-lyase (glycerone-phosphate-forming);fructose bisphosphate aldolase;D-fructose 1,6-bisphosphate aldolase, EC 4.1.2.13
   beta-D-fructose 1,6-bisphosphate <-> glycerone phosphate + D-glyceraldehyde 3-phosphate  (system)
   Genes: YP_007784975.1

2. triose phosphate isomerase;D-glyceraldehyde-3-phosphate aldose-ketose-isomerase;triosephosphate isomerase;triose-phosphate isomerase, EC 5.3.1.1
   D-glyceraldehyde 3-phosphate <-> glycerone phosphate  (system)
   Genes: YP_007784838.1 or YP_007784839.1

3. glyceraldehyde-3-phosphate dehydrogenase;NAD-dependent glyceraldehyde-3-phosphate dehydrogenase;NAD+-dependent glyceraldehyde-3-phosphate dehydrogenase;glyceraldehyde 3-phosphate dehydrogenase, EC 1.2.1.12
   D-glyceraldehyde 3-phosphate + NAD+ + phosphate <-> 3-phospho-D-glyceroyl-phosphate + NADH + H+  (system)
   Genes: YP_007784837.1

4. phosphoglycerate kinase;3-phosphoglycerate kinase, EC 2.7.2.3
   ATP + 3-phospho-D-glycerate <-> ADP + 3-phospho-D-glyceroyl-phosphate  (system)
   Genes: YP_007784838.1

5. enolase;phosphoglycerate enolase;phosphopyruvate hydratase, EC 4.2.1.11
   2-phospho-D-glycerate <-> phosphoenolpyruvate + H2O  (system)
   Genes: YP_007782162.1 or YP_007784616.1

6. pyruvate carboxylase, EC 6.4.1.1
   ATP + hydrogencarbonate + pyruvate -> ADP + oxaloacetate + H+ + phosphate  (system)
   Genes: YP_007782654.1 or YP_007783337.1

7. phosphohexose isomerase;phosphoglucose isomerase;glucose-6-phosphate isomerase;Glucose-6-phosphate isomerase;glucose 6-phosphate isomerase, EC 5.3.1.9
   D-glucose-6-phosphate <-> beta-D-fructofuranose 6-phosphate  (system)
   Genes: YP_007782971.1

Subsystem: gluconeogenesis III